Menaquinone and Phylloquinone Biosynthesis in Escherichia coli str. K-12 substr. W3110
Subsystem of Escherichia_coli_W3110_SEED_model (yw595/SEED), a genome-scale metabolic model of Escherichia coli str. K-12 substr. W3110. It holds 7 reactions and 7 genes.

reaction | equation | compartment | EC | gene rule | PMID
2-succinyl-5-enolpyruvyl-6-hydroxy-3-cyclohexene-1-carboxylate | 2-Oxoglutarate + H+ + Isochorismate => CO2 + 2-Succinyl-5-enolpyruvyl-6-hydroxy-3-cyclohexene-1-carboxylate | cytosol | 2.2.1.9 | peg.2198 | -
2-succinyl-6-hydroxy-2,4-cyclohexadiene-1-carboxylate synthase | 2-Succinyl-5-enolpyruvyl-6-hydroxy-3-cyclohexene-1-carboxylate => Pyruvate + SHCHC | cytosol | 4.2.99.20 | peg.2197 | -
O-succinylbenzoate-CoA synthase | SHCHC => H2O + Succinylbenzoate | cytosol | 4.2.1.- | peg.2195 | -
O-Succinylbenzoate:CoA ligase (AMP-forming) | ATP + CoA + H+ + Succinylbenzoate => PPi + AMP + Succinylbenzoyl-CoA | cytosol | 6.2.1.26 | peg.2194 | -
rxn05024 | H+ + Succinylbenzoyl-CoA => H2O + 1,4-Dihydroxy-2-naphthoyl-CoA | cytosol | 4.1.3.36 | peg.2196 | -
rxn04673 | 1-4-Dihydroxy-2-naphthoate + Phytyl diphosphate => CO2 + PPi + H+ + Demethylphylloquinone | cytosol | 2.5.1.- | peg.3215 | -
rxn04674 | S-Adenosyl-L-methionine + Demethylphylloquinone => S-Adenosyl-homocysteine + H+ + Vitamin K1 | cytosol | 2.1.1.- | peg.3303 | -